AGORA2 Staphylococcus capitis VCU116: Vitamin B6 metabolism
Organism: Staphylococcus capitis VCU116
7 reactions and 11 genes.

1. 4-Hydroxy-L-threonine synthase, EC 4.2.3.1
   H2O + O-Phospho-4-hydroxy-L-threonine => 4-Hydroxy-L-threonine + phosphate  (cytosol)
   Genes: WP_002433767.1 or SEVCU116_RS10500
   MetaNetX MNXR239

2. Erythrose 4-phosphate dehydrogenase, EC 1.2.1.72
   D-Erythrose 4-phosphate + H2O + NAD+ <=> 4-Phospho-D-erythronate + 2 H+ + NADH  (cytosol)
   Genes: 904334.4.83.peg
   MetaNetX MNXR1822

3. Erythronate 4-phosphate (4per) dehydrogenase, EC 1.1.1.290
   4-Phospho-D-erythronate + NAD+ <=> H+ + NADH + 2-Oxo-3-hydroxy-4-phosphobutanoate  (cytosol)
   Genes: 904334.4.341_4.peg or 904334.4.644_4.peg or 904334.4.657_4.peg
   MetaNetX MNXR4160

4. Pyridoxine biosynthesis glutamine amidotransferase, EC 2.4.2.-
   Glyceraldehyde 3-phosphate + L-glutamine + D-ribulose 5-phosphate(2-) => L-glutamate + 3 H2O + H+ + phosphate + Pyridoxal 5-phosphate  (cytosol)
   Genes: SEVCU116_RS08480 or SEVCU116_RS08475
   MetaNetX MNXR79873

5. Pyridoxamine Kinase, EC 2.7.1.35
   ATP + Pyridoxamine => ADP + H+ + Pyridoxamine 5-phosphate  (cytosol)
   Genes: WP_002433614.1 or SEVCU116_RS10505
   Rhea 25107; KEGG R02493; MetaNetX MNXR103357

6. Pyridoxal Kinase, EC 2.7.1.35
   ATP + Pyridoxal => ADP + H+ + Pyridoxal 5-phosphate  (cytosol)
   Genes: 904334.4.1716_12.peg
   Rhea 10227; KEGG R00174; MetaNetX MNXR103361

7. Pyridoxine Kinase, EC 2.7.1.35
   ATP + Pyridoxine => ADP + H+ + Pyridoxine 5-phosphate  (cytosol)
   Genes: SEVCU116_RS10505 or WP_002433614.1
   Rhea 25111; KEGG R01909; MetaNetX MNXR103362